Cardiolipin Biosynthesis CL(i-13:0/15:0/i-17:0/24:0) (PW317672)

Organism: Mus musculus
Category: Metabolic
Propagated by homology from PW234622

Reactions among these elements:
1. Dihydroxyacetone phosphate + NADH => Glycerol 3-phosphate + NAD; catalyst: Glycerol-3-phosphate dehydrogenase [NAD(+)], cytoplasmic (Gpd1)
2. Isotridecanoyl-CoA + Glycerol 3-phosphate => Coenzyme A + LysoPA(i-13:0/0:0); catalyst: Glycerol-3-phosphate acyltransferase

Proteins:
Glycerol-3-phosphate dehydrogenase [NAD(+)], cytoplasmic (Gpd1, P13707); Glycerol-3-phosphate dehydrogenase [NAD(+)], cytoplasmic (Gpd1, Q5DTS5); 1-Acyl-sn-glycerol-3-phosphate acyltransferase epsilon (Agpat5, Q9D1E8); 1-acyl-sn-glycerol-3-phosphate acyltransferase epsilon (Agpat5, Q8CGN6); Phosphatidate cytidylyltransferase 2 (Cds2, Q99L43); Phosphatidate cytidylyltransferase 2 (Cds2, Q6NSU1); CDP-diacylglycerol--glycerol-3-phosphate 3-phosphatidyltransferase, mitochondrial (Pgs1, Q8BHF7); CDP-diacylglycerol--glycerol-3-phosphate 3-phosphatidyltransferase, mitochondrial (Pgs1, Q8R4R7); Phosphatidylglycerophosphatase and protein-tyrosine phosphatase 1 (Ptpmt1, Q66GT5); Phosphatidylglycerophosphatase and protein-tyrosine phosphatase 1 (Ptpmt1, Q9D622); Glycerol-3-phosphate acyltransferase; Cardiolipin synthase

Genes in the diagram:
Gpam, Crls1

Metabolites:
Coenzyme A; Cytidine monophosphate; Cytidine triphosphate; Dihydroxyacetone phosphate; Glycerol 3-phosphate; Hydrogen Ion; Isotridecanoyl-CoA; LysoPA(i-13:0/0:0); NAD; NADH; Pentadecanoyl-CoA; PG(16:0/16:0); Phosphate; Pyrophosphate; Water

Summary:
Cardiolipin (CL) is an important component of the inner mitochondrial membrane where it constitutes about 20% of the total lipid composition. It is essential for the optimal function of numerous enzymes that are involved in mitochondrial energy metabolism (Wikipedia). Cardiolipin biosynthesis occurs mainly in the mitochondria, but there also exists an alternative synthesis route for CDP-diacylglycerol that takes place in the endoplasmic reticulum. This second route may supplement this pathway. All membrane-localized enzymes are coloured dark green in the image. First, dihydroxyacetone phosphate (or glycerone phosphate) from glycolysis is used by the cytosolic enzyme glycerol-3-phosphate dehydrogenase [NAD(+)] to synthesize sn-glycerol 3-phosphate. Second, the mitochondrial outer membrane enzyme glycerol-3-phosphate acyltransferase esterifies an acyl-group to the sn-1 position of sn-glycerol 3-phosphate to form 1-acyl-sn-glycerol 3-phosphate (lysophosphatidic acid or LPA). Third, the enzyme 1-acyl-sn-glycerol-3-phosphate acyltransferase converts LPA into phosphatidic acid (PA or 1,2-diacyl-sn-glycerol 3-phosphate) by esterifying an acyl-group to the sn-2 position of the glycerol backbone. PA is then transferred to the inner mitochondrial membrane to continue cardiolipin synthesis. Fourth, magnesium-dependent phosphatidate cytidylyltransferase catalyzes the conversion of PA into CDP-diacylglycerol. Fifth, CDP-diacylglycerol--glycerol-3-phosphate 3-phosphatidyltransferase synthesizes phosphatidylglycerophosphate (PGP). Sixth, phosphatidylglycerophosphatase and protein-tyrosine phosphatase dephosphorylates PGP to form phosphatidylglycerol (PG). Last, cardiolipin synthase catalyzes the synthesis of cardiolipin by transferring a phosphatidyl group from a second CDP-diacylglycerol to PG. It requires a divalent metal cation cofactor.